One subsystem of SRR9220446.asm1 (Gibbons-Lab/2021_microbiome_course_data), a genome-scale metabolic model of an organism or community that the file does not name: 5 reactions and 5 genes.
The model file names no subsystems; reactions are grouped by the subsystem or pathway that their identifiers have in BiGG, VMH, KEGG or MetaCyc, so a group may be only a fragment of its pathway.

- Guanosine 3 phosphate + H2O <-> Guanosine + Phosphate in the cytosol. 3  nucleotidase  guanosine 3  phosphate (EC 3.1.3.6), encoded by k141_100_12.
- ATP + Deoxycytidine -> ADP + DCMP + H+ in the cytosol. Deoxycytidine kinase (EC 2.7.1.145, 2.7.1.213, 2.7.1.74), encoded by k141_64_100.
- ATP + N2-Formyl-N1-(5-phospho-D-ribosyl)glycinamide + L-Glutamine + H2O -> ADP + 2-(Formamido)-N1-(5-phospho-D-ribosyl)acetamidine + L-Glutamate + 2 H+ + Phosphate in the cytosol. Phosphoribosylformylglycinamidine synthase (EC 6.3.5.3), encoded by k141_113_295.
- ATP + 2-(Formamido)-N1-(5-phospho-D-ribosyl)acetamidine -> ADP + 5-amino-1-(5-phospho-D-ribosyl)imidazole + H+ + Phosphate in the cytosol. Phosphoribosylaminoimidazole synthetase (EC 6.3.3.1), encoded by k141_113_233.
- 2 H2O + O2 + Urate -> Allantoin + CO2 + Hydrogen peroxide in the cytosol. Uricase (EC 1.7.3.3), encoded by k141_51_9.

Subsystem: Nucleotides and nucleic acids